Cardiolipin Biosynthesis CL(a-13:0/i-13:0/i-19:0/i-18:0)[rac] (SMP0379752, PW387267)

Organism: Homo sapiens
Category: Metabolite Pathway / Metabolic

Summary:
Cardiolipin (CL) is an important component of the inner mitochondrial membrane where it constitutes about 20% of the total lipid composition. It is essential for the optimal function of numerous enzymes that are involved in mitochondrial energy metabolism (Wikipedia). Cardiolipin biosynthesis occurs mainly in the mitochondria, but there also exists an alternative synthesis route for CDP-diacylglycerol that takes place in the endoplasmic reticulum. This second route may supplement this pathway. All membrane-localized enzymes are coloured dark green in the image. First, dihydroxyacetone phosphate (or glycerone phosphate) from glycolysis is used by the cytosolic enzyme glycerol-3-phosphate dehydrogenase [NAD(+)] to synthesize sn-glycerol 3-phosphate. Second, the mitochondrial outer membrane enzyme glycerol-3-phosphate acyltransferase esterifies an acyl-group to the sn-1 position of sn-glycerol 3-phosphate to form 1-acyl-sn-glycerol 3-phosphate (lysophosphatidic acid or LPA). Third, the enzyme 1-acyl-sn-glycerol-3-phosphate acyltransferase converts LPA into phosphatidic acid (PA or 1,2-diacyl-sn-glycerol 3-phosphate) by esterifying an acyl-group to the sn-2 position of the glycerol backbone. PA is then transferred to the inner mitochondrial membrane to continue cardiolipin synthesis. Fourth, magnesium-dependent phosphatidate cytidylyltransferase catalyzes the conversion of PA into CDP-diacylglycerol. Fifth, CDP-diacylglycerol--glycerol-3-phosphate 3-phosphatidyltransferase synthesizes phosphatidylglycerophosphate (PGP). Sixth, phosphatidylglycerophosphatase and protein-tyrosine phosphatase dephosphorylates PGP to form phosphatidylglycerol (PG). Last, cardiolipin synthase catalyzes the synthesis of cardiolipin by transferring a phosphatidyl group from a second CDP-diacylglycerol to PG. It requires a divalent metal cation cofactor.

Reactions among these elements:
1. Dihydroxyacetone phosphate + NADH => Glycerol 3-phosphate + NAD; catalyst: Glycerol-3-phosphate dehydrogenase [NAD(+)], cytoplasmic (GPD1)
2. Anteisotridecanoyl-CoA + Glycerol 3-phosphate => Coenzyme A + LysoPA(a-13:0/0:0); catalyst: Glycerol-3-phosphate acyltransferase (GPAM)
3. LysoPA(a-13:0/0:0) + Isotridecanoyl-CoA => PA(a-13:0/i-13:0) + Coenzyme A; catalyst: 1-Acyl-sn-glycerol-3-phosphate acyltransferase epsilon (AGPAT5)
4. Cytidine triphosphate + PA(a-13:0/i-13:0) => Pyrophosphate + CDP-DG(a-13:0/i-13:0); catalyst: Phosphatidate cytidylyltransferase 2 (CDS2)
5. CDP-DG(a-13:0/i-13:0) + Glycerol 3-phosphate => PGP(a-13:0/i-13:0) + Cytidine monophosphate; catalyst: CDP-diacylglycerol--glycerol-3-phosphate 3-phosphatidyltransferase, mitochondrial (PGS1)

Proteins:
Glycerol-3-phosphate dehydrogenase [NAD(+)], cytoplasmic (GPD1, P21695); 1-Acyl-sn-glycerol-3-phosphate acyltransferase epsilon (AGPAT5, Q9NUQ2); Phosphatidate cytidylyltransferase 2 (CDS2, O95674); CDP-diacylglycerol--glycerol-3-phosphate 3-phosphatidyltransferase, mitochondrial (PGS1, Q32NB8); Phosphatidylglycerophosphatase and protein-tyrosine phosphatase 1 (PTPMT1, Q8WUK0); Cardiolipin synthase (CRLS1, Q9UJA2); Glycerol-3-phosphate acyltransferase

Genes in the diagram:
GPAM

Metabolites:
Anteisotridecanoyl-CoA; CDP-DG(a-13:0/i-13:0); CDP-DG(i-19:0/i-18:0); Coenzyme A; Cytidine monophosphate; Cytidine triphosphate; Dihydroxyacetone phosphate; Glycerol 3-phosphate; Hydrogen Ion; Isotridecanoyl-CoA; LysoPA(a-13:0/0:0); NAD; NADH; PA(a-13:0/i-13:0); PG(16:0/16:0); PGP(a-13:0/i-13:0); Phosphate; Pyrophosphate; Water

References:
PMID 16678169, PMID 21173190, PMID 22409430, PMID 16460752, PMID 24549054, PMID 7772607, PMID 14702039, PMID 17974005